A KEGG organism pathway
Organism: Rhodoferax sp. AJA081-3 (Prokaryotes > Bacteria > Betaproteobacteria > Rhodoferax)
Projected from a reference pathway through KEGG orthologs, so not all of it need apply to this organism.

[Genes]
- rnc (HZ993_08230): ribonuclease III [K03685; EC 3.1.26.3]
- orn (HZ993_07890): oligoribonuclease [K13288; EC 3.1.-.-]
- HZ993_18510: serine protein kinase RIO [K07178; EC 2.7.11.1]

Name of this pathway: Ribosome biogenesis in eukaryotes - Rhodoferax sp. AJA081-3
KEGG pathway rhoa03008
Class: Genetic Information Processing > Translation
